Pathway: Ribosome - Rhodococcus sp. M8-33
KEGG pathway rhoq03010
Organism: Rhodococcus sp. M8-33 (Prokaryotes > Bacteria > Actinomycetota > Rhodococcus)
Projected from a reference pathway through KEGG orthologs, so not all of it need apply to this organism.
Only part of this genome's gene assignments is listed here.
Class: Genetic Information Processing > Translation

Genes
  rplA (QWW98_08735): large subunit ribosomal protein L1 [K02863]
  rplJ (QWW98_08730): large subunit ribosomal protein L10 [K02864]
  rplK (QWW98_08740): large subunit ribosomal protein L11 [K02867]
  rplN (QWW98_07960): large subunit ribosomal protein L14 [K02874]
  rplO (QWW98_07915): large subunit ribosomal protein L15 [K02876]
  rplP (QWW98_07975): large subunit ribosomal protein L16 [K02878]
  rplQ (QWW98_07860): large subunit ribosomal protein L17 [K02879]
  rplR (QWW98_07930): large subunit ribosomal protein L18 [K02881]
  rplT (QWW98_04050): large subunit ribosomal protein L20 [K02887]
  rplU (QWW98_00810): large subunit ribosomal protein L21 [K02888]
  rplV (QWW98_07985): large subunit ribosomal protein L22 [K02890]
  rplW (QWW98_08000): large subunit ribosomal protein L23 [K02892]
  rplX (QWW98_07955): large subunit ribosomal protein L24 [K02895]
  rpmA (QWW98_00815): large subunit ribosomal protein L27 [K02899]
  rpmB (QWW98_00890): large subunit ribosomal protein L28 [K02902]
  rpmB (QWW98_24505): large subunit ribosomal protein L28 [K02902]
  rpmC (QWW98_07970): large subunit ribosomal protein L29 [K02904]
  rplC (QWW98_08010): large subunit ribosomal protein L3 [K02906]
  rpmD (QWW98_07920): large subunit ribosomal protein L30 [K02907]
  rpmE (QWW98_28080): 50S ribosomal protein L31 [K02909]
  rpmF (QWW98_00930): large subunit ribosomal protein L32 [K02911]
  rpmF (QWW98_24520): large subunit ribosomal protein L32 [K02911]
  rpmG (QWW98_08770): large subunit ribosomal protein L33 [K02913]
  rpmG (QWW98_24500): large subunit ribosomal protein L33 [K02913]
  rpmH (QWW98_17370): large subunit ribosomal protein L34 [K02914]
  rpmI (QWW98_04055): large subunit ribosomal protein L35 [K02916]
  rpmJ (QWW98_07885): large subunit ribosomal protein L36 [K02919]
  rplE (QWW98_07950): large subunit ribosomal protein L5 [K02931]
  rplL (QWW98_08725): large subunit ribosomal protein L7/L12 [K02935]
  rplI (QWW98_16595): large subunit ribosomal protein L9 [K02939]
  rpsA (QWW98_04315): small subunit ribosomal protein S1 [K02945]
  rpsK (QWW98_07875): small subunit ribosomal protein S11 [K02948]
  rpsL (QWW98_08515): small subunit ribosomal protein S12 [K02950]
  rpsM (QWW98_07880): small subunit ribosomal protein S13 [K02952]
  rpsO (QWW98_01470): small subunit ribosomal protein S15 [K02956]
  rpsP (QWW98_01085): small subunit ribosomal protein S16 [K02959]
  rpsQ (QWW98_07965): small subunit ribosomal protein S17 [K02961]
  rpsR (QWW98_16600): small subunit ribosomal protein S18 [K02963]
  rpsR (QWW98_24490): small subunit ribosomal protein S18 [K02963]
  rpsS (QWW98_07990): small subunit ribosomal protein S19 [K02965]
  rpsB (QWW98_01230): small subunit ribosomal protein S2 [K02967]
  rpsC (QWW98_07980): small subunit ribosomal protein S3 [K02982]
  rpsD (QWW98_07870): small subunit ribosomal protein S4 [K02986]
  rpsE (QWW98_07925): small subunit ribosomal protein S5 [K02988]
  rpsF (QWW98_16610): small subunit ribosomal protein S6 [K02990]
  rpsG (QWW98_08510): small subunit ribosomal protein S7 [K02992]
  rpsH (QWW98_07940): small subunit ribosomal protein S8 [K02994]
  rpsI (QWW98_07780): small subunit ribosomal protein S9 [K02996]
